glyphosate degradation III in an organism or community that the file does not name
Subsystem of filtered-Reactions.tbl (DriesClose/Validation-PaRMMoSaHN), a genome-scale metabolic model of an organism or community that the file does not name. It holds 6 reactions and 5 genes.

reaction | equation | compartment | EC | gene rule | PMID
rxn00001_c0: diphosphate phosphohydrolase | H2O + PPi → 2 Phosphate + H+ | cytosol | 3.6.1.1 | MAHDIM_10275 | -
rxn00106_c0: Triphosphate phosphohydrolase | H2O + Triphosphate → PPi + Phosphate + H+ | cytosol | 3.6.1.1 | MAHDIM_10275 | -
rxn00139_c0: AMP:diphosphate phospho-D-ribosyltransferase | PRPP + Adenine → PPi + H+ + AMP | cytosol | 2.4.2.7 | MAHDIM_00525 or MAHDIM_03675 or MAHDIM_08255 | -
rxn00915_c0: GMP:diphosphate 5-phospho-alpha-D-ribosyltransferase | PRPP + Guanine → PPi + H+ + GMP | cytosol | 2.4.2.7 | MAHDIM_00525 or MAHDIM_03675 or MAHDIM_06525 or MAHDIM_08255 | -
rxn03039_c0: 1-(5'-Phosphoribosyl)-5-amino-4-imidazolecarboxamide:pyrophosphate phosphoribosyltransferase | PRPP + 5-Amino-4-imidazolecarboxyamide → PPi + H+ + AICAR | cytosol | 2.4.2.7 | MAHDIM_03675 | -
rxn12778_c0: adenine phosphoribosyltransferase | PPi + H+ + AICAR ⇌ PRPP + C04051 | cytosol | 2.4.2.7 | MAHDIM_03675 | -

Genes: MAHDIM_10275, MAHDIM_00525, MAHDIM_03675, MAHDIM_08255, MAHDIM_06525